Phenylalanine metabolism in Escherichia coli MS 116 1
Subsystem of AGORA2 Escherichia coli MS 116 1, a genome-scale metabolic model of Escherichia coli MS 116 1, version 2.01. It holds 33 reactions and 38 genes.

reaction | equation | compartment | EC | gene rule | PMID
3HCINNMH: 3-hydroxycinnamate hydroxylase | 3-hydroxycinnamic acid + H+ + NADH + O2 → 2,3-dihydroxicinnamic acid + H2O + NAD+ | cytosol | 1.14.13.- | HMPREF9541_RS15740 | -
DHCINDO: 2,3-dihydroxycinnamate 1,2-dioxygenase | 2,3-dihydroxicinnamic acid + O2 → H+ + 2-hydroxy-6-ketononatrienedioate | cytosol | 1.13.11.16 | HMPREF9541_RS15745 | -
HKNTDH: 2-hydroxy-6-ketononotrienedioate hydrolase | H2O + 2-hydroxy-6-ketononatrienedioate → Fumarate + H+ + 2-Oxopent-4-enoate | cytosol | 3.7.1.14 | HMPREF9541_RS15750 | -
OP4ENH: 2-oxopent-4-enoate hydratase | H2O + 2-Oxopent-4-enoate → 4-Hydroxy-2-oxopentanoate | cytosol | 4.2.1.80 | WP_000160710.1 or HMPREF9541_RS15755 | -
HOPNTAL: 4-hydroxy-2-oxopentanoate aldolase | 4-Hydroxy-2-oxopentanoate → Acetaldehyde + Pyruvate | cytosol | 4.1.3.39 | (HMPREF9541_RS15765 or WP_001013499.1) or (WP_001013499.1 or HMPREF9541_RS15765) | -
3HPPPNH: 3-(3-hydroxy-phenyl)propionate hydroxylase | 3-(3-hydroxy-phenyl)propionate + H+ + NADH + O2 → 3-(2,3-Dihydroxyphenyl)propanoate + H2O + NAD+ | cytosol | 1.14.13.- | HMPREF9541_RS15740 | -
HPPPNDO: 2,3-dihydroxypheylpropionate 1,2-dioxygenase | 3-(2,3-Dihydroxyphenyl)propanoate + O2 → H+ + 2-Hydroxy-6-oxonona-2,4-diene-1,9-dioate | cytosol | 1.13.11.16 | HMPREF9541_RS15745 | -
HKNDDH: 2-hydroxy-6-ketonona-2,4-dienedioic acid hydrolase | H2O + 2-Hydroxy-6-oxonona-2,4-diene-1,9-dioate → H+ + 2-Oxopent-4-enoate + Succinate | cytosol | 3.7.1.- | HMPREF9541_RS15750 | -
CINNDO: Cinnamate dioxygenase | trans-Cinnamate + H+ + NADH + O2 → cis-3-(3-carboxyethenyl)-3,5-cyclohexadiene-1,2-diol + NAD+ | cytosol | 1.14.12.19, 1.14.12.- | HMPREF9541_RS00950 or HMPREF9541_RS00955 | -
DHCIND: 2,3-dihydroxycinnamate dehydrogenase | cis-3-(3-carboxyethenyl)-3,5-cyclohexadiene-1,2-diol + NAD+ → 2,3-dihydroxicinnamic acid + H+ + NADH | cytosol | 1.3.1.87 | HMPREF9541_RS00965 | -
DDPA: 3-deoxy-D-arabino-heptulosonate 7-phosphate synthetase | D-Erythrose 4-phosphate + H2O + Phosphoenolpyruvate → 2-Dehydro-3-deoxy-D-arabino-heptonate 7-phosphate + phosphate | cytosol | 4.1.2.15 | unknown genes and (HMPREF9541_RS11820 or HMPREF9541_RS02795 or HMPREF9541_RS18915) | -
DHQS: 3-dehydroquinate synthase | 2-Dehydro-3-deoxy-D-arabino-heptonate 7-phosphate → 3-Dehydroquinate + phosphate | cytosol | 4.2.3.4 | WP_000439848.1 or HMPREF9541_RS20140 | -
DHQTi: 3-dehydroquinate dehydratase, irreversible | 3-Dehydroquinate → 3-Dehydroshikimate + H2O | cytosol | 4.2.1.10 | HMPREF9541_RS02860 | -
SHK3Dr: shikimate dehydrogenase | 3-Dehydroshikimate + H+ + NADPH ⇌ NADP+ + Shikimate | cytosol | 1.1.1.25 | HMPREF9541_RS21645 or HMPREF9541_RS02865 or WP_000451243.1 or WP_000383469.1 | -
SHK3OR: shikimate:NAD+ 3-oxidoreductase | NAD+ + Shikimate ⇌ 3-Dehydroshikimate + H+ + NADH | cytosol | - | WP_000383469.1 | -
SHKK: shikimate kinase | ATP + Shikimate → ADP + H+ + Shikimate 5-phosphate | cytosol | 2.7.1.71 | 749538.3.472_1.peg | -
PSCVT: 3-phosphoshikimate 1-carboxyvinyltransferase | Phosphoenolpyruvate + Shikimate 5-phosphate ⇌ 5-O-(1-Carboxyvinyl)-3-phosphoshikimate + phosphate | cytosol | 2.5.1.19 | 749538.3.2870_6.peg | -
CHORS: chorismate synthase | 5-O-(1-Carboxyvinyl)-3-phosphoshikimate → chorismate + phosphate | cytosol | 4.2.3.5 | 749538.3.1938.peg | -
CHORM: chorismate mutase | chorismate → Prephenate | cytosol | 5.4.99.5 | 749538.3.1378_10.peg or 749538.3.2376_10_13.peg or 749538.3.2377_10_23.peg | -
LAGAT: L-arogenate aminotransferase | L-Arogenate + 2-Oxoglutarate ⇌ L-glutamate + Prephenate | cytosol | - | WP_001375279.1 or HMPREF9541_RS05195 | -
PHETA1: Phenylalanine Transaminase | 2-Oxoglutarate + L-phenylalanine ⇌ L-glutamate + keto-phenylpyruvate | cytosol | 2.6.1.1, 2.6.1.42, 2.6.1.5, 2.6.1.57, 2.6.1.58, 2.6.1.9 | 749538.3.1043_21.peg or 749538.3.248_16.peg or 749538.3.2848_21.peg or 749538.3.894_20.peg | -
LARGNAT: L-arogenate:2-oxoglutarate aminotransferase | L-Arogenate + Oxaloacetate ⇌ L-aspartate + Prephenate | cytosol | 2.6.1.57 | 749538.3.1043_21.peg or 749538.3.248_16.peg or 749538.3.2848_21.peg or 749538.3.894_20.peg | -
PPNDH: prephenate dehydratase | H+ + Prephenate → CO2 + H2O + keto-phenylpyruvate | cytosol | 4.2.1.51 | 749538.3.2376_10_13.peg | -
QUI3OR: L-quinate:NADP+ 3-oxidoreductase | NADP+ + Quinate ⇌ 3-Dehydroquinate + H+ + NADPH | cytosol | - | WP_000383469.1 | -
QUI5OR: Quinate:NAD+ 5-oxidoreductase | NAD+ + Quinate ⇌ 3-Dehydroquinate + H+ + NADH | cytosol | - | WP_000383469.1 | -
MELTOX: Melilotate 3-monooxygenase | H+ + Melilotate + NADH + O2 → 3-(2,3-Dihydroxyphenyl)propanoate + H2O + NAD+ | cytosol | 1.14.13.4 | HMPREF9541_RS15740 | -
PHYCBOXL: L-Phenylalanine Carboxy-Lyase | H+ + L-phenylalanine → CO2 + 2-phenylethanamine | cytosol | 4.1.1.28, 4.1.1.53 | HMPREF9541_RS14765 or WP_001005586.1 | -
PPPNDO: Phenylpropanoate Dioxygenase | H+ + NADH + O2 + Phenylpropanoate → cis-3-(3-carboxyethyl)-3,5-cyclohexadiene-1,2-diol + NAD+ | cytosol | 1.14.12.19 | HMPREF9541_RS00950 or HMPREF9541_RS00955 or (HMPREF9541_RS00960 and HMPREF9541_RS00970) | -
DHPPD: 2,3-dihydroxyphenylpropionate dehydrogenase | cis-3-(3-carboxyethyl)-3,5-cyclohexadiene-1,2-diol + NAD+ → 3-(2,3-Dihydroxyphenyl)propanoate + H+ + NADH | cytosol | 1.3.1.87 | HMPREF9541_RS00965 | -
r0545: Phenylacetaldehyde:NAD+ Oxidoreductase Phenylalanine Metabolism Styrene Degradation | H2O + NAD+ + phenylacetaldehyde → 2 H+ + NADH + phenylacetate | cytosol | 1.2.1.5 | HMPREF9541_RS14000 | -
PACCOAL: Phenylacetate Coenzyme A Ligase | ATP + CoA + phenylacetate → AMP + phenylacetyl-CoA(4-) + Diphosphate | cytosol | 6.2.1.30 | HMPREF9541_RS13935 | -
PHACOAO: predicted multicomponent oxygenase/reductase subunit for phenylacetic acid degradation | H2O + O2 + phenylacetyl-CoA(4-) → cis-dihydrodiol derivative of phenylacetyl-CoA | cytosol | 1.14.13.149 | - | -
KACOAT2: Beta-ketoadipyl-CoA thiolase | CoA + cis-dihydrodiol derivative of phenylacetyl-CoA + H2O → Acetyl-CoA + 3-hydroxyadipyl-CoA | cytosol | 2.3.1.16 | - | -